One subsystem of C_acetobutylicum (DriesClose/Validation-PaRMMoSaHN), a genome-scale metabolic model of an organism or community that the file does not name: 3 reactions and 1 gene.

reaction | equation | compartment | EC | gene rule | PMID
S-Adenosyl-L-methionine:uroporphyrin-III C-methyltransferase | 2 S-Adenosyl-L-methionine + UroporphyrinogenIII ⇌ H+ + 2 S-Adenosyl-homocysteine + Precorrin 2 | cytosol | 2.1.1.107 | BCPNCO_00545 | -
S-adenosyl-L-methionine:uroporphyrinogen-III C-methyltransferase | S-Adenosyl-L-methionine + UroporphyrinogenIII ⇌ H+ + S-Adenosyl-homocysteine + Precorrin 1 | cytosol | 2.1.1.107 | BCPNCO_00545 | -
S-adenosyl-L-methionine:precorrin-1 C-methyltransferase | S-Adenosyl-L-methionine + Precorrin 1 ⇌ S-Adenosyl-homocysteine + Precorrin 2 | cytosol | 2.1.1.107 | BCPNCO_00545 | -

Subsystem: factor 430 biosynthesis